One subsystem of 2702.269 (emmamglass/Gardnerella_Pangenome), a genome-scale metabolic model of Gardnerella vaginalis: 44 reactions.
The model file names no subsystems; reactions are grouped by the subsystem or pathway that their identifiers have in BiGG, VMH, KEGG or MetaCyc, so a group may be only a fragment of its pathway.

1. Fructose-6-phosphate transport via phosphate antiport
   D-fructose-6-phosphate [extracellular] + 2 Phosphate [extracellular] ⇌ 2 Phosphate [cytosol] + D-fructose-6-phosphate [cytosol]

2. D-Fructose 6-phosphate transport via proton symport
   H+ [extracellular] + D-fructose-6-phosphate [extracellular] ⇌ H+ [cytosol] + D-fructose-6-phosphate [cytosol]

3. phosphatidylethanolamine Golgi transport, yeast-specific
   Phosphatidylethanolamine [extracellular] ⇌ Phosphatidylethanolamine [cytosol]

4. Manganese oxide reductase
   2 H+ [extracellular] + methymenaquinol 7 [extracellular] + Manganese(IV) oxide [extracellular] ⇌ Mn2+ [cytosol] + methylmenaquinone 7 [cytosol] + 2 H2O [cytosol]

5. manganese transport in via proton symport, EC 2.A.55.-.-
   Mn2+ [extracellular] + H+ [extracellular] ⇌ Mn2+ [cytosol] + H+ [cytosol]

6. Tetrathionate Reductase
   Tetrathionate [extracellular] + methymenaquinol 7 [extracellular] ⇌ 2 H2S2O3 [cytosol] + methylmenaquinone 7 [cytosol]

7. Co(III) Reductase: S. oneidensis
   2 Co3+ [extracellular] + methymenaquinol 7 [extracellular] ⇌ 2 H+ [cytosol] + 2 Co2+ [cytosol] + methylmenaquinone 7 [cytosol]

8. cobalt (Co+2) transport out via proton antiport (periplasm)
   H+ [extracellular] + Co2+ [extracellular] ⇌ H+ [cytosol] + Co2+ [cytosol]

9. -
   Ubiquinone-8 [extracellular] ⇌ Ubiquinone-8 [cytosol]

10. calcium transport in/out via proton antiporter, EC 2.A.19.-.-
   Ca2+ [extracellular] + H+ [extracellular] ⇌ Ca2+ [cytosol] + H+ [cytosol]

11. Thiamine Diphosphate Transport (Plastidial Membrane)
   TPP [extracellular] ⇌ TPP [cytosol]

12. Intracellular_FADH2_transport
   FADH2 [extracellular] ⇌ FADH2 [cytosol]

13. 3Mop Reversible Trasport
   3MOP [extracellular] ⇌ 3MOP [cytosol]

14. Ferric Iron Updtake (Oxidizing), Plasma Membrane
   O2 [extracellular] + 4 H+ [extracellular] + 4 Fe2+ [extracellular] ⇌ 4 fe3 [cytosol] + 2 H2O [cytosol]

15. Trans-Rxn0-474.Cp
   O2 [extracellular] ⇌ O2 [cytosol]

16. Squalene-2,3-epoxide endoplamic reticular transport
   Squalene 2,3-oxide [extracellular] ⇌ Squalene 2,3-oxide [cytosol]

17. NADH dehydrogenase (ubiquinone-8 & 3.5 protons)
   10 NADH [cytosol] + 45 H+ [extracellular] + 10 Ubiquinone-8 [extracellular] ⇌ 10 NAD [cytosol] + 35 H+ [cytosol] + 10 Ubiquinol-8 [cytosol]

18. magnesium (Mg+2) transport in/out via proton antiport (periplasm)
   2 H+ [extracellular] + Mg [extracellular] ⇌ 2 H+ [cytosol] + Mg [cytosol]

19. Cotransport of L-histidine and H+
   2 H+ [extracellular] + 2 L-Histidine [extracellular] ⇌ 2 H+ [cytosol] + 2 L-Histidine [cytosol]

20. rxn11327
   Histidine [extracellular] + H+ [extracellular] ⇌ H+ [cytosol] + L-Histidine [cytosol]

21. Transport of dethiobiotin, mitochondrial
   Dethiobiotin [extracellular] ⇌ Dethiobiotin [cytosol]

22. electrogenic potassium:proton antiport
   K+ [extracellular] + 2 H+ [extracellular] ⇌ 2 H+ [cytosol] + K+ [cytosol]

23. Light_rxn_2
   3 ADP [cytosol] + 3 Phosphate [extracellular] + 14 H+ [extracellular] ⇌ 3 H2O [cytosol] + 3 ATP [cytosol] + 11 H+ [cytosol]

24. sodium proton antiporter (H:NA is 1.5) (periplasm)
   2 Na+ [extracellular] + 3 H+ [extracellular] ⇌ 3 H+ [cytosol] + 2 Na+ [cytosol]

25. Transport of 4-methyl-2-oxopentanoate, mitochondrial
   4MOP [extracellular] ⇌ 4MOP [cytosol]

26. aspartate-glutamate peroxisomal shuttle
   L-Glutamate [extracellular] + L-Aspartate [extracellular] ⇌ L-Glutamate [cytosol] + L-Aspartate [cytosol]

27. L-Valine Transport In Via Sodium Symport
   L-Valine [extracellular] + Na+ [extracellular] ⇌ L-Valine [cytosol] + Na+ [cytosol]

28. L-threonine  via sodium symport (periplasm)
   L-Threonine [extracellular] + Na+ [extracellular] ⇌ L-Threonine [cytosol] + Na+ [cytosol]

29. Cotransport of L-glycine and H+
   2 Glycine [extracellular] + 2 H+ [extracellular] ⇌ 2 Glycine [cytosol] + 2 H+ [cytosol]

30. L-Lysine Transport Out Via Proton Antiport Reversible
   L-Lysine [extracellular] + H+ [extracellular] ⇌ L-Lysine [cytosol] + H+ [cytosol]

31. D-Glucose Transport Via Pep:Pyr Pts
   D-Glucose [extracellular] + Phosphoenolpyruvate [cytosol] → Pyruvate [cytosol] + D-glucose-6-phosphate [cytosol]

32. Chloride/Proton Antiport
   2 Cl- [extracellular] + H+ [extracellular] ⇌ H+ [cytosol] + 2 Cl- [cytosol]

33. Cotransport of L-leucine and H+
   2 H+ [extracellular] + 2 L-Leucine [extracellular] ⇌ 2 H+ [cytosol] + 2 L-Leucine [cytosol]

34. Na+/Proline-L Symporter
   L-Proline [extracellular] + Na+ [extracellular] ⇌ L-Proline [cytosol] + Na+ [cytosol]

35. Asparagine/Na+ symporter
   L-Asparagine [extracellular] + Na+ [extracellular] ⇌ L-Asparagine [cytosol] + Na+ [cytosol]

36. sodium independent glutamine/arginine exchange
   L-Arginine [extracellular] + L-Glutamine [extracellular] ⇌ L-Arginine [cytosol] + L-Glutamine [cytosol]

37. Cotransport of L-cysteine and H+
   2 H+ [extracellular] + 2 L-Cysteine [extracellular] ⇌ 2 H+ [cytosol] + 2 L-Cysteine [cytosol]

38. tryptophan uptake
   L-Tryptophan [extracellular] ⇌ L-Tryptophan [cytosol]

39. Cotransport of L-alanine and H+
   2 L-Alanine [extracellular] + 2 H+ [extracellular] ⇌ 2 L-Alanine [cytosol] + 2 H+ [cytosol]

40. L-tyrosine transport via diffusion (extracellular to periplasm)
   L-Tyrosine [extracellular] ⇌ L-Tyrosine [cytosol]

41. Cotransport of L-phenylalanine and H+
   2 L-Phenylalanine [extracellular] + 2 H+ [extracellular] ⇌ 2 L-Phenylalanine [cytosol] + 2 H+ [cytosol]

42. Cotransport of L-methionine and H+
   2 L-Methionine [extracellular] + 2 H+ [extracellular] ⇌ 2 L-Methionine [cytosol] + 2 H+ [cytosol]

43. L-Isoleucine Transport In Via Sodium Symport
   L-Isoleucine [extracellular] + Na+ [extracellular] ⇌ L-Isoleucine [cytosol] + Na+ [cytosol]

44. Cotransport of L-serine and H+
   2 L-Serine [extracellular] + 2 H+ [extracellular] ⇌ 2 L-Serine [cytosol] + 2 H+ [cytosol]

Subsystem: Transport